Valine, leucine, and isoleucine metabolism in an organism or community that the file does not name
Subsystem of lane821s003037_bin.1.p (franciscozorrilla/soil_auxo), a genome-scale metabolic model of an organism or community that the file does not name. It holds 21 reactions and 18 genes.
The model file names no subsystems; reactions are grouped by the subsystem or pathway that their identifiers have in BiGG, VMH, KEGG or MetaCyc, so a group may be only a fragment of its pathway.

- (S)-3-Hydroxyisobutyryl-CoA + H2O → 3-Hydroxy-2-methylpropanoate + Coenzyme A + H+ in the cytosol. 3-hydroxyisobutyryl-CoA hydrolase (EC 3.1.2.4), no gene assigned.
- H+ + 2 Pyruvate → (S)-2-Acetolactate + CO2 in the cytosol. Acetolactate synthase (EC 2.2.1.6), encoded by NODE_10_length_258279_cov_463_547300_175 or NODE_18_length_121776_cov_490_178761_50 or NODE_18_length_121776_cov_490_178761_51 or NODE_5_length_507055_cov_421_790113_288 or (NODE_10_length_258279_cov_463_547300_175 and NODE_18_length_121776_cov_490_178761_50) or (NODE_18_length_121776_cov_490_178761_50 and NODE_18_length_121776_cov_490_178761_51).
- (R)-2,3-Dihydroxy-3-methylbutanoate + Nicotinamide adenine dinucleotide phosphate ⇌ (S)-2-Acetolactate + H+ + Nicotinamide adenine dinucleotide phosphate - reduced in the cytosol. Ketol-acid reductoisomerase (2,3-dihydroxy-3-methylbutanoate) (EC 1.1.1.383, 1.1.1.86), encoded by NODE_18_length_121776_cov_490_178761_49.
- 2 Isobutyryl-CoA + O2 → 2 2-Methylprop-2-enoyl-CoA + 2 H2O in the cytosol. Acyl CoA dehydrogenase  isobutyryl CoA (EC 1.3.99.2), encoded by NODE_2_length_962500_cov_392_944543_325.
- (R)-2,3-Dihydroxy-3-methylbutanoate → 3-Methyl-2-oxobutanoate + H2O in the cytosol. Dihydroxy-acid dehydratase (2,3-dihydroxy-3-methylbutanoate) (EC 4.2.1.9), encoded by NODE_14_length_222789_cov_445_679209_33 or NODE_1_length_1559792_cov_424_645268_1132.
- 3-Methyl-2-oxobutanoate + Acetyl-CoA + H2O → 3-Carboxy-3-hydroxy-4-methylpentanoate + Coenzyme A + H+ in the cytosol. 2-isopropylmalate synthase (EC 2.3.3.13), encoded by NODE_18_length_121776_cov_490_178761_48 or NODE_1_length_1559792_cov_424_645268_43 or NODE_6_length_462789_cov_481_923985_225.
- 2-Isopropylmaleate + H2O ⇌ 3-Carboxy-3-hydroxy-4-methylpentanoate in the cytosol. 2-isopropylmalate hydratase (EC 4.2.1.33), encoded by NODE_5_length_507055_cov_421_790113_194 and NODE_5_length_507055_cov_421_790113_195.
- H2O + Nicotinamide adenine dinucleotide + L-Valine ⇌ 3-Methyl-2-oxobutanoate + H+ + Nicotinamide adenine dinucleotide - reduced + Ammonium in the cytosol. Valine dehydrogenase (EC 1.4.1.23, 1.4.1.9), encoded by NODE_6_length_462789_cov_481_923985_135.
- 2-Oxoglutarate + L-Valine ⇌ 3-Methyl-2-oxobutanoate + L-Glutamate in the cytosol. Valine transaminase (EC 2.6.1.42, 2.6.1.6), encoded by NODE_4_length_526974_cov_500_803045_2.
- 2-Oxoglutarate + L-Isoleucine ⇌ (S)-3-Methyl-2-oxopentanoate + L-Glutamate in the cytosol. Isoleucine transaminase (EC 2.6.1.42), encoded by NODE_4_length_526974_cov_500_803045_2.
- 2-Oxoglutarate + L-Leucine ⇌ 4-Methyl-2-oxopentanoate + L-Glutamate in the cytosol. Leucine transaminase (EC 2.6.1.42, 2.6.1.6, 2.6.1.67), encoded by NODE_4_length_526974_cov_500_803045_2.
- H2O + L-Leucine + Nicotinamide adenine dinucleotide ⇌ 4-Methyl-2-oxopentanoate + H+ + Nicotinamide adenine dinucleotide - reduced + Ammonium in the cytosol. L leucine dehydrogenase (EC 1.4.1.9), encoded by NODE_6_length_462789_cov_481_923985_135.
- 3-Carboxy-2-hydroxy-4-methylpentanoate + Nicotinamide adenine dinucleotide → 3-Carboxy-4-methyl-2-oxopentanoate + H+ + Nicotinamide adenine dinucleotide - reduced in the cytosol. 3-isopropylmalate dehydrogenase (EC 1.1.1.85), encoded by NODE_18_length_121776_cov_490_178761_40.
- 3-Carboxy-4-methyl-2-oxopentanoate + H+ → 4-Methyl-2-oxopentanoate + CO2 in the cytosol. 2-Oxo-4-methyl-3-carboxypentanoate decarboxylation (EC 1.1.1.85), spontaneous (no gene).
- 3-Carboxy-2-hydroxy-4-methylpentanoate ⇌ 2-Isopropylmaleate + H2O in the cytosol. 3-isopropylmalate dehydratase (EC 4.2.1.33), encoded by NODE_5_length_507055_cov_421_790113_194 and NODE_5_length_507055_cov_421_790113_195.
- 2-Methyl-3-oxopropanoate + Coenzyme A + Nicotinamide adenine dinucleotide → CO2 + Nicotinamide adenine dinucleotide - reduced + Propanoyl-CoA in the cytosol. Methylmalonate semialdehyde dehydrogenase (EC 1.2.1.27), encoded by NODE_3_length_614506_cov_532_112420_409.
- L-Threonine → 2-Oxobutanoate + Ammonium in the cytosol. L-threonine deaminase (EC 4.3.1.19), encoded by NODE_12_length_237696_cov_549_108998_159.
- 2-Oxobutanoate + H+ + Pyruvate → (S)-2-Aceto-2-hydroxybutanoate + CO2 in the cytosol. 2-aceto-2-hydroxybutanoate synthase (EC 2.2.1.6), encoded by NODE_18_length_121776_cov_490_178761_50 or NODE_18_length_121776_cov_490_178761_51 or (NODE_10_length_258279_cov_463_547300_175 and NODE_18_length_121776_cov_490_178761_50) or (NODE_18_length_121776_cov_490_178761_50 and NODE_18_length_121776_cov_490_178761_51) or (NODE_18_length_121776_cov_490_178761_50 and NODE_5_length_507055_cov_421_790113_288).
- (S)-2-Aceto-2-hydroxybutanoate + H+ + Nicotinamide adenine dinucleotide phosphate - reduced ⇌ (R)-2,3-Dihydroxy-3-methylpentanoate + Nicotinamide adenine dinucleotide phosphate in the cytosol. Ketol-acid reductoisomerase (2-Acetolactate) (EC 1.1.1.86), encoded by NODE_18_length_121776_cov_490_178761_49.
- (R)-2,3-Dihydroxy-3-methylpentanoate → (S)-3-Methyl-2-oxopentanoate + H2O in the cytosol. Dihydroxy-acid dehydratase (2,3-dihydroxy-3-methylpentanoate) (EC 4.2.1.9), encoded by NODE_14_length_222789_cov_445_679209_33 or NODE_1_length_1559792_cov_424_645268_1132.
- 2-Oxobutanoate + Hydroxy ethyl Thiamin diphosphate → (S)-2-Aceto-2-hydroxybutanoate + Thiamine diphosphate in the cytosol. Isoleucine biosynthesi step i, encoded by NODE_10_length_258279_cov_463_547300_175.

Genes: NODE_18_length_121776_cov_490_178761_50, NODE_18_length_121776_cov_490_178761_51, NODE_10_length_258279_cov_463_547300_175, NODE_5_length_507055_cov_421_790113_288, NODE_2_length_962500_cov_392_944543_325, NODE_14_length_222789_cov_445_679209_33, NODE_1_length_1559792_cov_424_645268_1132, NODE_4_length_526974_cov_500_803045_2, NODE_18_length_121776_cov_490_178761_40, NODE_5_length_507055_cov_421_790113_194, NODE_5_length_507055_cov_421_790113_195, NODE_18_length_121776_cov_490_178761_48, NODE_1_length_1559792_cov_424_645268_43, NODE_6_length_462789_cov_481_923985_225, NODE_18_length_121776_cov_490_178761_49, NODE_6_length_462789_cov_481_923985_135, NODE_3_length_614506_cov_532_112420_409, NODE_12_length_237696_cov_549_108998_159